phaeogem Thalassiosira pseudonana: pyrimidine deoxyribonucleotides biosynthesis from CTP
Organism: Thalassiosira pseudonana
7 reactions and 31 genes.

1. ribonucleotide reductase large chain subunit (CDPREDUCT-RXN)
   CDP + a reduced thioredoxin => dCDP + an oxidized thioredoxin + H2O  (cytosol)
   Genes: (THAPSDRAFT_370) or (THAPSDRAFT_33670) or (THAPSDRAFT_32555 and THAPSDRAFT_8522) or (THAPSDRAFT_33019) or (THAPSDRAFT_268807)

2. nucleoside diphosphate kinase (DCDPKIN-RXN)
   ATP + dCDP => ADP + dCTP  (cytosol)
   Genes: (THAPSDRAFT_370) or (THAPSDRAFT_31091) or (THAPSDRAFT_6290) or (THAPSDRAFT_261771) or (THAPSDRAFT_3779) or (THAPSDRAFT_2946) or (THAPSDRAFT_12070) or (THAPSDRAFT_28487) or (THAPSDRAFT_18662 and THAPSDRAFT_18076) or (THAPSDRAFT_9511) or (THAPSDRAFT_268807) or (THAPSDRAFT_2441)

3. dCDP nucleotidohydrolase (RXN-14187)
   dCDP + H2O => dCMP + phosphate + H+  (cytosol)
   Genes: (THAPSDRAFT_263540) or (THAPSDRAFT_261769) or (THAPSDRAFT_31247) or (THAPSDRAFT_262503) or (THAPSDRAFT_31076)

4. dCMP deaminase (DCMP-DEAMINASE-RXN)
   H+ + dCMP + H2O => dUMP + ammonium  (cytosol)
   Genes: (THAPSDRAFT_30478) or (THAPSDRAFT_262157) or (THAPS_42740)

5. possible thymidylate synthase (THYMIDYLATESYN-RXN)
   a 5,10-methylenetetrahydrofolate + dUMP => dTMP + a 7,8-dihydrofolate  (cytosol)
   Genes: (THAPSDRAFT_262514) or (THAPS_13647) or (THAPSDRAFT_42457) or (THAPSDRAFT_264413) or (THAPSDRAFT_31256) or (THAPSDRAFT_28217)

6. ATP:dTMP phosphotransferase (DTMPKI-RXN)
   ATP + dTMP => ADP + dTDP  (cytosol)
   Genes: THAPSDRAFT_2441

7. nucleoside diphosphate kinase (DTDPKIN-RXN)
   ATP + dTDP => dTTP + ADP  (cytosol)
   Genes: (THAPSDRAFT_370) or (THAPSDRAFT_31091) or (THAPSDRAFT_6290) or (THAPSDRAFT_261771) or (THAPSDRAFT_3779) or (THAPSDRAFT_2946) or (THAPSDRAFT_12070) or (THAPSDRAFT_28487) or (THAPSDRAFT_18662 and THAPSDRAFT_18076) or (THAPSDRAFT_2441) or (THAPSDRAFT_9511) or (THAPSDRAFT_268807)

Genes: THAPSDRAFT_370, THAPSDRAFT_33670, THAPSDRAFT_32555, THAPSDRAFT_8522, THAPSDRAFT_33019, THAPSDRAFT_268807, THAPSDRAFT_31091, THAPSDRAFT_6290, THAPSDRAFT_261771, THAPSDRAFT_3779, THAPSDRAFT_2946, THAPSDRAFT_12070, THAPSDRAFT_28487, THAPSDRAFT_18662, THAPSDRAFT_18076, THAPSDRAFT_9511, THAPSDRAFT_2441, THAPSDRAFT_30478, THAPSDRAFT_262157, THAPS_42740, THAPSDRAFT_263540, THAPSDRAFT_261769, THAPSDRAFT_31247, THAPSDRAFT_262503, THAPSDRAFT_31076, THAPSDRAFT_262514, THAPS_13647, THAPSDRAFT_42457, THAPSDRAFT_264413, THAPSDRAFT_31256, THAPSDRAFT_28217